Pathway: Metabolic pathways - Cyanidioschyzon merolae (part 4 of 8)
KEGG pathway cme01100
Organism: Cyanidioschyzon merolae (Eukaryotes > Plants > Red algae > Bangiophyceae)
Derived from the reference map by orthology, which does not show that the pathway is active here.

[PreQ1 biosynthesis, GTP => 7-Aminomethyl-7-deazaguanine (module M00988, partly present)]
Step 2: Formamidopyrimidine nucleoside triphosphate <=> 2,5-Diaminopyrimidine nucleoside triphosphate. Reaction R05046 (CYME_CMF055C), as in step 2 of module M00126.
Step 3: 2,5-Diaminopyrimidine nucleoside triphosphate <=> 2,5-Diamino-6-(5'-triphosphoryl-3',4'-trihydroxy-2'-oxopentyl)-amino-4-oxopyrimidine. Reaction R05048 (CYME_CMF055C), as in step 3 of module M00126.
Step 4: 2,5-Diamino-6-(5'-triphosphoryl-3',4'-trihydroxy-2'-oxopentyl)-amino-4-oxopyrimidine <=> 7,8-Dihydroneopterin 3'-triphosphate. Reaction R04639 (CYME_CMF055C), as in step 4 of module M00126.
Step 5: 7,8-Dihydroneopterin 3'-triphosphate <=> 6-Carboxy-5,6,7,8-tetrahydropterin. 7,8-Dihydroneopterin 3'-triphosphate + H2O <=> 6-Carboxy-5,6,7,8-tetrahydropterin + Acetaldehyde + Triphosphate (R09959, EC 4.1.2.50). Catalysed by 6-pyruvoyltetrahydropterin/6-carboxytetrahydropterin synthase: CYME_CMN051C.
Step 6: 6-Carboxy-5,6,7,8-tetrahydropterin <=> 7-Carboxy-7-carbaguanine. 6-Carboxy-5,6,7,8-tetrahydropterin <=> 7-Carboxy-7-carbaguanine + Ammonia (R10002, EC 4.3.99.3). Catalysed by 7-carboxy-7-deazaguanine synthase: CYME_CMD090C.
Step 7: 7-Carboxy-7-carbaguanine <=> 7-Cyano-7-carbaguanine. 2 ATP + Ammonia + 7-Carboxy-7-carbaguanine <=> 2 AMP + 2 Diphosphate + 7-Cyano-7-carbaguanine (R09978, EC 6.3.4.20). Catalysed by 7-cyano-7-deazaguanine synthase: CYME_CMK180C.
Step 8: 7-Cyano-7-carbaguanine <=> 7-Aminomethyl-7-carbaguanine. Reaction R07605. No gene is listed for this step.

[Tryptophan biosynthesis, chorismate => tryptophan (module M00023, partly present)]
Step 1: Chorismate <=> Anthranilate. Chorismate + Ammonia <=> Anthranilate + Pyruvate + H2O (R00985, EC 4.1.3.27). Catalysed by anthranilate synthase component I: CYME_CMN228C. Alternatively: Chorismate + L-Glutamine <=> Anthranilate + Pyruvate + L-Glutamate (R00986, EC 4.1.3.27). Catalysed by anthranilate synthase component I: CYME_CMN228C.
Step 2: Anthranilate <=> N-(5-Phospho-D-ribosyl)anthranilate. N-(5-Phospho-D-ribosyl)anthranilate + Diphosphate <=> Anthranilate + 5-Phospho-alpha-D-ribose 1-diphosphate (R01073, EC 2.4.2.18). Catalysed by anthranilate phosphoribosyltransferase: CYME_CMC098C.
Step 3: N-(5-Phospho-D-ribosyl)anthranilate <=> 1-(2-Carboxyphenylamino)-1-deoxy-D-ribulose 5-phosphate (R03509, EC 5.3.1.24). Catalysed by phosphoribosylanthranilate isomerase: CYME_CMG194C.
Step 4: 1-(2-Carboxyphenylamino)-1-deoxy-D-ribulose 5-phosphate <=> Indoleglycerol phosphate. 1-(2-Carboxyphenylamino)-1-deoxy-D-ribulose 5-phosphate <=> Indoleglycerol phosphate + CO2 + H2O (R03508, EC 4.1.1.48). Catalysed by indole-3-glycerol phosphate synthase: CYME_CMJ081C, CYME_CMT240C.
Step 5: Indoleglycerol phosphate <=> L-Tryptophan. L-Serine + Indoleglycerol phosphate <=> L-Tryptophan + D-Glyceraldehyde 3-phosphate + H2O (R02722, EC 4.2.1.20). Catalysed by tryptophan synthase alpha chain: trpA (CymeCp007); tryptophan synthase beta chain: CYME_CMJ191C.

[De novo pyrimidine biosynthesis, glutamine (+ PRPP) => UMP (module M00051, partly present)]
Step 1: L-Glutamine <=> Carbamoyl phosphate. 2 ATP + L-Glutamine + HCO3- + H2O <=> 2 ADP + Orthophosphate + L-Glutamate + Carbamoyl phosphate (R00575, EC 6.3.5.5). Catalysed by carbamoyl-phosphate synthase large subunit: CYME_CML055C; carbamoyl-phosphate synthase / aspartate carbamoyltransferase / dihydroorotase: CYME_CMQ255C.
Step 2: Carbamoyl phosphate <=> N-Carbamoyl-L-aspartate. Carbamoyl phosphate + L-Aspartate <=> Orthophosphate + N-Carbamoyl-L-aspartate (R01397, EC 2.1.3.2). Catalysed by carbamoyl-phosphate synthase / aspartate carbamoyltransferase / dihydroorotase: CYME_CMQ255C.
Step 3: N-Carbamoyl-L-aspartate <=> (S)-Dihydroorotate. (S)-Dihydroorotate + H2O <=> N-Carbamoyl-L-aspartate (R01993, EC 3.5.2.3). Catalysed by dihydroorotase: CYME_CMT584C; carbamoyl-phosphate synthase / aspartate carbamoyltransferase / dihydroorotase: CYME_CMQ255C.
Step 4: (S)-Dihydroorotate <=> Orotate. (S)-Dihydroorotate + Quinone <=> Orotate + Hydroquinone (R01868, EC 1.3.5.2). Catalysed by dihydroorotate dehydrogenase: CYME_CMC027C.
Step 5: Orotate + 5-Phospho-alpha-D-ribose 1-diphosphate <=> Orotidine 5'-phosphate. Orotidine 5'-phosphate + Diphosphate <=> Orotate + 5-Phospho-alpha-D-ribose 1-diphosphate (R01870, EC 2.4.2.10). Catalysed by uridine monophosphate synthetase: CYME_CMK046C.
Step 6: Orotidine 5'-phosphate <=> UMP. Orotidine 5'-phosphate <=> UMP + CO2 (R00965, EC 4.1.1.23). Catalysed by uridine monophosphate synthetase: CYME_CMK046C.

[Ascorbate biosynthesis, plants, fructose-6P => ascorbate (module M00114, partly present)]
Step 1: D-Fructose 6-phosphate <=> D-Mannose 6-phosphate. Reaction R00772 (CYME_CMQ359C), as in step 1 of module M01000.
Step 2: D-Mannose 6-phosphate <=> D-Mannose 1-phosphate. Reaction R01818 (CYME_CMT314C), as in step 2 of module M01000.
Step 3: D-Mannose 1-phosphate <=> GDP-mannose. Reaction R00885 (CYME_CML145C, CYME_CMO003C), as in step 3 of module M01000.
Step 4: GDP-mannose <=> GDP-L-galactose (R00889, EC 5.1.3.18). Catalysed by GDP-D-mannose 3', 5'-epimerase: CYME_CMS308C.
Step 5: GDP-L-galactose <=> beta-L-Galactose 1-phosphate. Reaction R07678. No gene is listed for this step.
Step 6: beta-L-Galactose 1-phosphate <=> L-Galactose. beta-L-Galactose 1-phosphate + H2O <=> L-Galactose + Orthophosphate (R07674, EC 3.1.3.93). Catalysed by inositol-phosphate phosphatase / L-galactose 1-phosphate phosphatase / histidinol-phosphatase: CYME_CMH095C.
Step 7: L-Galactose <=> L-Galactono-1,4-lactone. Reaction R07675. No gene is listed for this step.
Step 8: L-Galactono-1,4-lactone <=> Ascorbate. L-Galactono-1,4-lactone + 2 Ferricytochrome c <=> Ascorbate + 2 Ferrocytochrome c + 2 H+ (R00640, EC 1.3.2.3). Catalysed by L-galactono-1,4-lactone dehydrogenase: CYME_CMD093C.

[Pimeloyl-ACP biosynthesis, BioC-BioH pathway, malonyl-ACP => pimeloyl-ACP (module M00572, partly present)]
Step 1: Malonyl-[acyl-carrier protein] <=> Malonyl-[acp] methyl ester. Reaction R09543. No gene is listed for this step.
Step 2: Malonyl-[acp] methyl ester <=> 3-Ketoglutaryl-[acp] methyl ester. Malonyl-[acp] methyl ester + Malonyl-[acyl-carrier protein] <=> 3-Ketoglutaryl-[acp] methyl ester + CO2 + Acyl-carrier protein (R10115, EC 2.3.1.179). Catalysed by 3-oxoacyl-[acyl-carrier-protein] synthase II: CYME_CML329C, CYME_CMM286C.
Step 3: 3-Ketoglutaryl-[acp] methyl ester <=> 3-Hydroxyglutaryl-[acp] methyl ester. Reaction R10116. No gene is listed for this step.
Step 4: 3-Hydroxyglutaryl-[acp] methyl ester <=> Enoylglutaryl-[acp] methyl ester. 3-Hydroxyglutaryl-[acp] methyl ester <=> Enoylglutaryl-[acp] methyl ester + H2O (R10117, EC 4.2.1.59). Catalysed by 3-hydroxyacyl-[acyl-carrier-protein] dehydratase: CYME_CMI240C, CYME_CMI313C.
Step 5: Enoylglutaryl-[acp] methyl ester <=> Glutaryl-[acp] methyl ester. Enoylglutaryl-[acp] methyl ester + NADPH + H+ <=> Glutaryl-[acp] methyl ester + NADP+ (R10118, EC 1.3.1.10). Catalysed by enoyl-[acyl-carrier protein] reductase I: CYME_CMT381C.
Step 6: Glutaryl-[acp] methyl ester <=> 3-Ketopimeloyl-[acp] methyl ester. Glutaryl-[acp] methyl ester + Malonyl-[acyl-carrier protein] <=> 3-Ketopimeloyl-[acp] methyl ester + CO2 + Acyl-carrier protein (R10119, EC 2.3.1.179). Catalysed by 3-oxoacyl-[acyl-carrier-protein] synthase II: CYME_CML329C, CYME_CMM286C.
Step 7: 3-Ketopimeloyl-[acp] methyl ester <=> 3-Hydroxypimeloyl-[acp] methyl ester. Reaction R10120. No gene is listed for this step.
Step 8: 3-Hydroxypimeloyl-[acp] methyl ester <=> Enoylpimeloyl-[acp] methyl ester. 3-Hydroxypimeloyl-[acp] methyl ester <=> Enoylpimeloyl-[acp] methyl ester + H2O (R10121, EC 4.2.1.59). Catalysed by 3-hydroxyacyl-[acyl-carrier-protein] dehydratase: CYME_CMI240C, CYME_CMI313C.
Step 9: Enoylpimeloyl-[acp] methyl ester <=> Pimeloyl-[acyl-carrier protein] methyl ester. Enoylpimeloyl-[acp] methyl ester + NADPH + H+ <=> Pimeloyl-[acyl-carrier protein] methyl ester + NADP+ (R10122, EC 1.3.1.10). Catalysed by enoyl-[acyl-carrier protein] reductase I: CYME_CMT381C.
Step 10: Pimeloyl-[acyl-carrier protein] methyl ester <=> Pimeloyl-[acyl-carrier protein]. Reaction R09725. No gene is listed for this step.

[Pantothenate biosynthesis, valine/L-aspartate => pantothenate (module M00119, partly present)]
Step 1: L-Valine <=> 3-Methyl-2-oxobutanoic acid. Reaction R01214 (CYME_CMN181C, CYME_CMO144C), as in step 5 of module M00019.
Step 2: 3-Methyl-2-oxobutanoic acid <=> 2-Dehydropantoate. 5,10-Methylenetetrahydrofolate + 3-Methyl-2-oxobutanoic acid + H2O <=> Tetrahydrofolate + 2-Dehydropantoate (R01226, EC 2.1.2.11). Catalysed by 3-methyl-2-oxobutanoate hydroxymethyltransferase: CYME_CML076C.
Step 3: 2-Dehydropantoate <=> (R)-Pantoate. Reaction R02472. No gene is listed for this step.
Step 4: New starting compound: L-Aspartate <=> beta-Alanine. L-Aspartate <=> beta-Alanine + CO2 (R00489, EC 4.1.1.15). Catalysed by glutamate decarboxylase: CYME_CMF072C.
Step 5: (R)-Pantoate + beta-Alanine <=> Pantothenate. ATP + (R)-Pantoate + beta-Alanine <=> AMP + Diphosphate + Pantothenate (R02473, EC 6.3.2.1). Catalysed by pantoate--beta-alanine ligase: CYME_CMH138C.

[C4-dicarboxylic acid cycle, NAD - malic enzyme type (module M00171, partly present)]
Step 1: Phosphoenolpyruvate <=> Oxaloacetate. Reaction R00345 (CYME_CME095C), as in step 1 of module M00168.
Step 2: Oxaloacetate <=> L-Aspartate. L-Aspartate + 2-Oxoglutarate <=> Oxaloacetate + L-Glutamate (R00355, EC 2.6.1.1). Catalysed by aspartate aminotransferase, cytoplasmic: CYME_CMC148C.
Step 3: L-Aspartate <=> Oxaloacetate. Reaction R00355 (CYME_CMC148C), as in step 2 of module M00171.
Step 4: Oxaloacetate <=> (S)-Malate. Reaction R00342 (CYME_CMP193C, CYME_CMT611C), as in step 2 of module M00168.
Step 5: (S)-Malate <=> Pyruvate. Reaction R00214. No gene is listed for this step.
Step 6: Pyruvate <=> L-Alanine. L-Alanine + 2-Oxoglutarate <=> Pyruvate + L-Glutamate (R00258, EC 2.6.1.2). Catalysed by alanine transaminase: CYME_CMM066C.
Step 7: L-Alanine <=> Pyruvate. Reaction R00258 (CYME_CMM066C), as in step 6 of module M00171.
Step 8: Pyruvate <=> Phosphoenolpyruvate. Reaction R00206. No gene is listed for this step.

[Assimilatory sulfate reduction, sulfate => H2S (module M00176, partly present)]
Step 1: Sulfate <=> Adenylyl sulfate. Reaction R00529 (CYME_CMT110C, CYME_CMS096C), as in step 1 of module M00987.
Step 2: Adenylyl sulfate <=> 3'-Phosphoadenylyl sulfate. ATP + Adenylyl sulfate <=> ADP + 3'-Phosphoadenylyl sulfate (R00509, EC 2.7.1.25). Catalysed by adenylylsulfate kinase: CYME_CMB151C; 3'-phosphoadenosine 5'-phosphosulfate synthase: CYME_CMS096C.
Step 3: 3'-Phosphoadenylyl sulfate <=> Sulfite. Reaction R02021. No gene is listed for this step.
Step 4: Sulfite <=> Hydrogen sulfide. Hydrogen sulfide + 3 NADP+ + 3 H2O <=> Sulfite + 3 NADPH + 3 H+ (R00858, EC 1.8.1.2). Catalysed by sulfite reductase (NADPH) flavoprotein alpha-component: CYME_CMR440C. Alternatively: Reaction R00859 (CYME_CMG021C, CYME_CMJ117C), as in step 3 of module M00987.

[N-glycan precursor trimming (module M00073, partly present)]
Step 1: (Glc)3 (GlcNAc)2 (Man)9 (Asn)1 <=> (Glc)2 (GlcNAc)2 (Man)9 (Asn)1. H2O + G00009 <=> beta-D-Glucose + G00171 (R05979, EC 3.2.1.106). Catalysed by mannosyl-oligosaccharide glucosidase: CYME_CMF070C.
Step 2: (Glc)2 (GlcNAc)2 (Man)9 (Asn)1 <=> (Glc)1 (GlcNAc)2 (Man)9 (Asn)1. H2O + G00171 <=> D-Glucose + G00010 (R05980, EC 3.2.1.207). Catalysed by mannosyl-oligosaccharide alpha-1,3-glucosidase: CYME_CMM082C.
Step 3: (Glc)1 (GlcNAc)2 (Man)9 (Asn)1 <=> (GlcNAc)2 (Man)9 (Asn)1. H2O + G00010 <=> D-Glucose + G00011 (R05981, EC 3.2.1.207). Catalysed by mannosyl-oligosaccharide alpha-1,3-glucosidase: CYME_CMM082C.
Step 4: (GlcNAc)2 (Man)9 (Asn)1 <=> (GlcNAc)2 (Man)8 (Asn)1. H2O + G00011 <=> D-Mannose + G10694 (R06722, EC 3.2.1.209). Catalysed by endoplasmic reticulum Man9GlcNAc2 1,2-alpha-mannosidase: CYME_CMF045C.
Step 5: (GlcNAc)2 (Man)8 (Asn)1 <=> (GlcNAc)2 (Man)5 (Asn)1. Reaction R12479. No gene is listed for this step.

[Thiamine biosynthesis, plants, AIR (+ NAD+) => TMP/thiamine/TPP (module M00897, partly present)]
Step 1: Glycine + NAD+ <=> ADP-5-ethyl-4-methylthiazole-2-carboxylate. Reaction R10685. No gene is listed for this step.
Step 2: ADP-5-ethyl-4-methylthiazole-2-carboxylate <=> 2-(2-Carboxy-4-methylthiazol-5-yl)ethyl phosphate. Reaction R10711. No gene is listed for this step.
Step 3: New starting compound: Aminoimidazole ribotide <=> 4-Amino-2-methyl-5-(phosphooxymethyl)pyrimidine. Aminoimidazole ribotide + S-Adenosyl-L-methionine <=> 4-Amino-2-methyl-5-(phosphooxymethyl)pyrimidine + 5'-Deoxyadenosine + L-Methionine + Formate + CO (R03472, EC 4.1.99.17). Catalysed by phosphomethylpyrimidine synthase: CYME_CMG171C.
Step 4: 4-Amino-2-methyl-5-(phosphooxymethyl)pyrimidine <=> 4-Amino-5-hydroxymethyl-2-methylpyrimidine diphosphate. ATP + 4-Amino-2-methyl-5-(phosphooxymethyl)pyrimidine <=> ADP + 4-Amino-5-hydroxymethyl-2-methylpyrimidine diphosphate (R04509, EC 2.7.4.7). Catalysed by hydroxymethylpyrimidine/phosphomethylpyrimidine kinase: CYME_CMO125C.
Step 5: 4-Amino-5-hydroxymethyl-2-methylpyrimidine diphosphate + 2-(2-Carboxy-4-methylthiazol-5-yl)ethyl phosphate <=> Thiamin monophosphate. Reaction R10712. No gene is listed for this step.
Step 6: Thiamin monophosphate <=> Thiamine. Thiamin monophosphate + H2O <=> Thiamine + Orthophosphate (R02135, EC 3.1.3.100). Catalysed by thiamine phosphate phosphatase / amino-HMP aminohydrolase: CYME_CMH157C.
Step 7: Thiamine <=> Thiamin diphosphate. ATP + Thiamine <=> AMP + Thiamin diphosphate (R00619, EC 2.7.6.2). Catalysed by thiamine pyrophosphokinase: CYME_CMH016C.

[Phenylalanine biosynthesis, chorismate => phenylpyruvate => phenylalanine (module M00024, partly present)]
Step 1: Chorismate <=> Prephenate (R01715, EC 5.4.99.5). Catalysed by chorismate mutase: CYME_CMQ210C.
Step 2: Prephenate <=> Phenylpyruvate. Prephenate <=> Phenylpyruvate + H2O + CO2 (R01373, EC 4.2.1.51, 4.2.1.91). Catalysed by arogenate/prephenate dehydratase: CYME_CML204C.
Step 3: Phenylpyruvate <=> L-Phenylalanine. L-Phenylalanine + 2-Oxoglutarate <=> Phenylpyruvate + L-Glutamate (R00694, EC 2.6.1.1, 2.6.1.5, 2.6.1.9). Catalysed by tyrosine aminotransferase: CYME_CMC034C, CYME_CMT533C; histidinol-phosphate aminotransferase: CYME_CMT439C; aspartate aminotransferase, cytoplasmic: CYME_CMC148C.

[Isoleucine biosynthesis, pyruvate => 2-oxobutanoate (module M00535, partly present)]
Step 1: Pyruvate <=> (R)-2-Methylmalate. Reaction R07399. No gene is listed for this step.
Step 2: (R)-2-Methylmalate <=> 2-Methylmaleate. (R)-2-Methylmalate <=> 2-Methylmaleate + H2O (R03896, EC 4.2.1.35). Catalysed by 3-isopropylmalate/(R)-2-methylmalate dehydratase large subunit: CYME_CMS078C; 3-isopropylmalate/(R)-2-methylmalate dehydratase small subunit: CYME_CMO094C.
Step 3: 2-Methylmaleate <=> D-erythro-3-Methylmalate. 2-Methylmaleate + H2O <=> D-erythro-3-Methylmalate (R03898, EC 4.2.1.35). Catalysed by 3-isopropylmalate/(R)-2-methylmalate dehydratase large subunit: CYME_CMS078C; 3-isopropylmalate/(R)-2-methylmalate dehydratase small subunit: CYME_CMO094C.
Step 4: D-erythro-3-Methylmalate <=> 2-Oxobutanoate. 2-Oxobutanoate + CO2 + NADH + H+ <=> D-erythro-3-Methylmalate + NAD+ (R00994, EC 1.1.1.85). Catalysed by 3-isopropylmalate dehydrogenase: CYME_CMM229C.

[Fatty acid biosynthesis, initiation (module M00082, partly present)]
Step 1: Acetyl-CoA <=> Malonyl-CoA. ATP + Acetyl-CoA + HCO3- <=> ADP + Orthophosphate + Malonyl-CoA (R00742, EC 6.4.1.2). Catalysed by acetyl-CoA carboxylase, biotin carboxylase subunit: CYME_CMS299C; acetyl-CoA carboxylase carboxyl transferase subunit alpha: accA (CymeCp047); acetyl-CoA carboxylase / biotin carboxylase 1: CYME_CMM188C.
Step 2: Malonyl-CoA <=> Malonyl-[acyl-carrier protein]. Malonyl-CoA + Acyl-carrier protein <=> CoA + Malonyl-[acyl-carrier protein] (R01626, EC 2.3.1.39). Catalysed by [acyl-carrier-protein] S-malonyltransferase: CYME_CMT420C.
Step 3: From the substrate of step 1: Acetyl-CoA <=> Acetyl-[acyl-carrier protein]. Reaction R01624. No gene is listed for this step.
Step 4: Acetyl-[acyl-carrier protein] + Malonyl-[acyl-carrier protein] <=> Acetoacetyl-[acp]. Acetyl-[acyl-carrier protein] + Malonyl-[acyl-carrier protein] <=> Acetoacetyl-[acp] + CO2 + Acyl-carrier protein (R04355, EC 2.3.1.179). Catalysed by 3-oxoacyl-[acyl-carrier-protein] synthase II: CYME_CML329C, CYME_CMM286C.

[Glycogen biosynthesis, glucose-1P => glycogen/starch (module M00854, partly present)]
Step 1: D-Glucose 1-phosphate <=> UDP-glucose. Reaction R00289 (CYME_CMS159C), as in step 3 of module M00549.
Step 2: UDP-glucose <=> Amylose. UDP-glucose + Amylose <=> UDP + Amylose (R00292, EC 2.4.1.11, 2.4.1.242). Catalysed by glycogenin: CYME_CMG174C.
Step 3: From the substrate of step 1: D-Glucose 1-phosphate <=> ADP-glucose. Reaction R00948. No gene is listed for this step.
Step 4: ADP-glucose <=> Amylose. Reaction R02421. No gene is listed for this step.
Step 5: Amylose <=> Starch (R02110, EC 2.4.1.18). Catalysed by 1,4-alpha-glucan branching enzyme: CYME_CMH144C.

[UDP-GlcNAc biosynthesis, eukaryotes, Fru-6P => UDP-GlcNAc (module M00892, partly present)]
Step 1: D-Fructose 6-phosphate <=> D-Glucosamine 6-phosphate. L-Glutamine + D-Fructose 6-phosphate <=> L-Glutamate + D-Glucosamine 6-phosphate (R00768, EC 2.6.1.16). Catalysed by glutamine---fructose-6-phosphate transaminase (isomerizing): CYME_CMK166C.
Step 2: D-Glucosamine 6-phosphate <=> N-Acetyl-D-glucosamine 6-phosphate. Acetyl-CoA + D-Glucosamine 6-phosphate <=> CoA + N-Acetyl-D-glucosamine 6-phosphate (R02058, EC 2.3.1.4). Catalysed by glucosamine-phosphate N-acetyltransferase: CYME_CMN031C, CYME_CMS020C.
Step 3: N-Acetyl-D-glucosamine 6-phosphate <=> N-Acetyl-alpha-D-glucosamine 1-phosphate (R08193, EC 5.4.2.3). Catalysed by phosphoacetylglucosamine mutase: CYME_CMO272C.
Step 4: N-Acetyl-alpha-D-glucosamine 1-phosphate <=> UDP-N-acetyl-alpha-D-glucosamine. Reaction R00416. No gene is listed for this step.

[Sulfoquinovosyldiacylglycerol (SQDG) biosynthesis, glucose-1P => SQDG (module M01048, partly present)]
Step 1: D-Glucose 1-phosphate <=> UDP-glucose. Reaction R00289 (CYME_CMS159C), as in step 3 of module M00549.
Step 2: UDP-glucose <=> UDP-6-sulfoquinovose. UDP-glucose + Sulfite <=> UDP-6-sulfoquinovose + H2O (R05775, EC 3.13.1.1). Catalysed by UDP-sulfoquinovose synthase: CYME_CMR012C.
Step 3: UDP-6-sulfoquinovose + 1,2-Diacyl-sn-glycerol <=> Sulfoquinovosyldiacylglycerol. UDP-6-sulfoquinovose + 1,2-Diacyl-sn-glycerol <=> Sulfoquinovosyldiacylglycerol + UDP (R06867). Catalysed by sulfoquinovosyltransferase: CYME_CMR015C.

[Serine biosynthesis, glycerate-3P => serine (module M00020, partly present)]
Step 1: 3-Phospho-D-glycerate <=> 3-Phosphonooxypyruvate. 3-Phospho-D-glycerate + NAD+ <=> 3-Phosphonooxypyruvate + NADH + H+ (R01513, EC 1.1.1.95). Catalysed by D-3-phosphoglycerate dehydrogenase / 2-oxoglutarate reductase: CYME_CMC149C.
Step 2: 3-Phosphonooxypyruvate <=> O-Phospho-L-serine. O-Phospho-L-serine + 2-Oxoglutarate <=> 3-Phosphonooxypyruvate + L-Glutamate (R04173, EC 2.6.1.52). Catalysed by phosphoserine aminotransferase: CYME_CMT252C.
Step 3: O-Phospho-L-serine <=> L-Serine. Reaction R00582. No gene is listed for this step.

[Inositol phosphate metabolism, PI=> PIP2 => Ins(1,4,5)P3 => Ins(1,3,4,5)P4 (module M00130, partly present)]
Step 1: 1-Phosphatidyl-D-myo-inositol <=> 1-Phosphatidyl-1D-myo-inositol 4-phosphate. ATP + 1-Phosphatidyl-D-myo-inositol <=> ADP + 1-Phosphatidyl-1D-myo-inositol 4-phosphate (R03361, EC 2.7.1.67). Catalysed by phosphatidylinositol 4-kinase B: CYME_CMI125C, CYME_CMS267C.
Step 2: 1-Phosphatidyl-1D-myo-inositol 4-phosphate <=> 1-Phosphatidyl-D-myo-inositol 4,5-bisphosphate. ATP + 1-Phosphatidyl-1D-myo-inositol 4-phosphate <=> ADP + 1-Phosphatidyl-D-myo-inositol 4,5-bisphosphate (R03469, EC 2.7.1.68). Catalysed by 1-phosphatidylinositol-4-phosphate 5-kinase: CYME_CME153C, CYME_CMN333C.
Step 3: 1-Phosphatidyl-D-myo-inositol 4,5-bisphosphate <=> D-myo-Inositol 1,4,5-trisphosphate. Reaction R03435. No gene is listed for this step.
Step 4: D-myo-Inositol 1,4,5-trisphosphate <=> 1D-myo-Inositol 1,3,4,5-tetrakisphosphate. Reaction R03433. No gene is listed for this step.

[Polyamine biosynthesis, arginine => agmatine => putrescine => spermidine (module M00133, partly present)]
Step 1: L-Arginine <=> Agmatine. Reaction R00566. No gene is listed for this step.
Step 2: Agmatine <=> Putrescine. Reaction R01157. No gene is listed for this step.
Step 3: New starting compound: S-Adenosyl-L-methionine <=> S-Adenosylmethioninamine. S-Adenosyl-L-methionine + H+ <=> S-Adenosylmethioninamine + CO2 (R00178, EC 4.1.1.50). Catalysed by S-adenosylmethionine decarboxylase: CYME_CMO012C.
Step 4: S-Adenosylmethioninamine + Putrescine <=> Spermidine. S-Adenosylmethioninamine + Putrescine <=> 5'-Methylthioadenosine + Spermidine (R01920, EC 2.5.1.16). Catalysed by spermidine synthase: CYME_CMP329C.

[Glutathione biosynthesis, glutamate => glutathione (module M00118, partly present)]
Step 1: L-Glutamate <=> gamma-L-Glutamyl-L-cysteine. ATP + L-Glutamate + L-Cysteine <=> ADP + Orthophosphate + gamma-L-Glutamyl-L-cysteine (R00894, EC 6.3.2.2). Catalysed by glutamate---cysteine ligase catalytic subunit: CYME_CMG141C.
Step 2: gamma-L-Glutamyl-L-cysteine <=> Glutathione. ATP + gamma-L-Glutamyl-L-cysteine + Glycine <=> ADP + Orthophosphate + Glutathione (R00497, EC 6.3.2.3). Catalysed by glutathione synthase: CYME_CMF043C.

[Assimilatory nitrate reduction, nitrate => ammonia (module M00531, partly present)]
Step 1: Nitrate <=> Nitrite. Nitrite + NAD+ + H2O <=> Nitrate + NADH + H+ (R00794, EC 1.7.1.1, 1.7.1.2). Catalysed by nitrate reductase (NAD(P)H): CYME_CMG019C. Alternatively: Nitrite + NADP+ + H2O <=> Nitrate + NADPH + H+ (R00796, EC 1.7.1.2, 1.7.1.3). Catalysed by nitrate reductase (NAD(P)H): CYME_CMG019C.
Step 2: Nitrite <=> Ammonia. Reaction R00790 or R00787 or R00789. No gene is listed for this step.

[Phosphatidylethanolamine (PE) biosynthesis, ethanolamine => PE (module M00092, partly present)]
Step 1: Ethanolamine <=> Ethanolamine phosphate. Reaction R01468. No gene is listed for this step.
Step 2: Ethanolamine phosphate <=> CDP-ethanolamine. CTP + Ethanolamine phosphate <=> Diphosphate + CDP-ethanolamine (R02038, EC 2.7.7.14). Catalysed by ethanolamine-phosphate cytidylyltransferase: CYME_CMS052C.
Step 3: CDP-ethanolamine <=> Phosphatidylethanolamine. CDP-ethanolamine + 1,2-Diacyl-sn-glycerol <=> CMP + Phosphatidylethanolamine (R02057, EC 2.7.8.1). Catalysed by ethanolaminephosphotransferase: CYME_CMF133C.

[Phosphatidylethanolamine (PE) biosynthesis, PA => PS => PE (module M00093, partly present)]
Step 1: Phosphatidate <=> CDP-diacylglycerol. CTP + Phosphatidate <=> Diphosphate + CDP-diacylglycerol (R01799, EC 2.7.7.41). Catalysed by phosphatidate cytidylyltransferase: CYME_CMN215C.
Step 2: CDP-diacylglycerol <=> Phosphatidylserine. Reaction R01800. No gene is listed for this step.
Step 3: Phosphatidylserine <=> Phosphatidylethanolamine. Phosphatidylserine <=> Phosphatidylethanolamine + CO2 (R02055, EC 4.1.1.65). Catalysed by phosphatidylserine decarboxylase: CYME_CMK243C.

[Glycogen degradation, glycogen => glucose-6P (module M00855, partly present)]
Step 1: Starch <=> D-Glucose 1-phosphate. Starch + Orthophosphate <=> Amylose + D-Glucose 1-phosphate (R02111, EC 2.4.1.1). Catalysed by glycogen phosphorylase: CYME_CMD184C; 4-alpha-glucanotransferase: CYME_CMP352C, CYME_CMT204C.
Step 2: D-Glucose 1-phosphate <=> D-Glucose 6-phosphate (R08639, EC 5.4.2.2). Catalysed by phosphoglucomutase: CYME_CMJ272C, CYME_CMT285C.

[Zeaxanthin biosynthesis, lycopene => beta-carotene => zeaxanthin (module M01045, partly present)]
Step 1: Lycopene <=> gamma-Carotene (R05341, EC 5.5.1.19). Catalysed by lycopene beta-cyclase: CYME_CMK050C.
Step 2: gamma-Carotene <=> beta-Carotene (R03824, EC 5.5.1.19). Catalysed by lycopene beta-cyclase: CYME_CMK050C.
Step 3: beta-Carotene => beta-Cryptoxanthin. Reaction R07558. No gene is listed for this step.
Step 4: beta-Cryptoxanthin => Zeaxanthin. Reaction R07559. No gene is listed for this step.

[Further reactions]
  (3R)-3-Hydroxybutanoyl-[acyl-carrier protein] <=> But-2-enoyl-[acyl-carrier protein]. (3R)-3-Hydroxybutanoyl-[acyl-carrier protein] <=> But-2-enoyl-[acyl-carrier protein] + H2O (R04428, EC 4.2.1.59). Catalysed by 3-hydroxyacyl-[acyl-carrier-protein] dehydratase: CYME_CMI240C, CYME_CMI313C.
  But-2-enoyl-[acyl-carrier protein] <=> Butyryl-[acp]. Butyryl-[acp] + NAD+ <=> But-2-enoyl-[acyl-carrier protein] + NADH + H+ (R04429, EC 1.3.1.9). Catalysed by enoyl-[acyl-carrier protein] reductase I: CYME_CMT381C.
  But-2-enoyl-[acyl-carrier protein] <=> Butyryl-[acp]. Butyryl-[acp] + NADP+ <=> But-2-enoyl-[acyl-carrier protein] + NADPH + H+ (R04430, EC 1.3.1.10, 1.3.1.-). Catalysed by enoyl-[acyl-carrier protein] reductase I: CYME_CMT381C; mitochondrial enoyl-[acyl-carrier protein] reductase / trans-2-enoyl-CoA reductase: CYME_CMO278C.
  Butyryl-[acp] + Malonyl-[acyl-carrier protein] <=> 3-Oxohexanoyl-[acp]. Butyryl-[acp] + Malonyl-[acyl-carrier protein] <=> 3-Oxohexanoyl-[acp] + CO2 + Acyl-carrier protein (R04952, EC 2.3.1.179). Catalysed by 3-oxoacyl-[acyl-carrier-protein] synthase II: CYME_CML329C, CYME_CMM286C.
  (3R)-3-Hydroxyhexanoyl-[acyl-carrier protein] <=> trans-Hex-2-enoyl-[acp]. (3R)-3-Hydroxyhexanoyl-[acyl-carrier protein] <=> trans-Hex-2-enoyl-[acp] + H2O (R04954, EC 4.2.1.59). Catalysed by 3-hydroxyacyl-[acyl-carrier-protein] dehydratase: CYME_CMI240C, CYME_CMI313C.
  trans-Hex-2-enoyl-[acp] <=> Hexanoyl-[acp]. Hexanoyl-[acp] + NAD+ <=> trans-Hex-2-enoyl-[acp] + NADH + H+ (R04955, EC 1.3.1.9). Catalysed by enoyl-[acyl-carrier protein] reductase I: CYME_CMT381C.
  trans-Hex-2-enoyl-[acp] <=> Hexanoyl-[acp]. Hexanoyl-[acp] + NADP+ <=> trans-Hex-2-enoyl-[acp] + NADPH + H+ (R04956, EC 1.3.1.10, 1.3.1.-). Catalysed by enoyl-[acyl-carrier protein] reductase I: CYME_CMT381C; mitochondrial enoyl-[acyl-carrier protein] reductase / trans-2-enoyl-CoA reductase: CYME_CMO278C.
  Hexanoyl-[acp] + Malonyl-[acyl-carrier protein] <=> 3-Oxooctanoyl-[acp]. Hexanoyl-[acp] + Malonyl-[acyl-carrier protein] <=> 3-Oxooctanoyl-[acp] + CO2 + Acyl-carrier protein (R04957, EC 2.3.1.179). Catalysed by 3-oxoacyl-[acyl-carrier-protein] synthase II: CYME_CML329C, CYME_CMM286C.
  (3R)-3-Hydroxyoctanoyl-[acyl-carrier protein] <=> trans-Oct-2-enoyl-[acp]. (3R)-3-Hydroxyoctanoyl-[acyl-carrier protein] <=> trans-Oct-2-enoyl-[acp] + H2O (R04537, EC 4.2.1.59). Catalysed by 3-hydroxyacyl-[acyl-carrier-protein] dehydratase: CYME_CMI240C, CYME_CMI313C.
  trans-Oct-2-enoyl-[acp] <=> Octanoyl-[acp]. Octanoyl-[acp] + NAD+ <=> trans-Oct-2-enoyl-[acp] + NADH + H+ (R04958, EC 1.3.1.9). Catalysed by enoyl-[acyl-carrier protein] reductase I: CYME_CMT381C.
  trans-Oct-2-enoyl-[acp] <=> Octanoyl-[acp]. Octanoyl-[acp] + NADP+ <=> trans-Oct-2-enoyl-[acp] + NADPH + H+ (R04959, EC 1.3.1.10, 1.3.1.-). Catalysed by enoyl-[acyl-carrier protein] reductase I: CYME_CMT381C; mitochondrial enoyl-[acyl-carrier protein] reductase / trans-2-enoyl-CoA reductase: CYME_CMO278C.
  Octanoyl-[acp] + Malonyl-[acyl-carrier protein] <=> 3-Oxodecanoyl-[acp]. Octanoyl-[acp] + Malonyl-[acyl-carrier protein] <=> 3-Oxodecanoyl-[acp] + CO2 + Acyl-carrier protein (R04960, EC 2.3.1.179). Catalysed by 3-oxoacyl-[acyl-carrier-protein] synthase II: CYME_CML329C, CYME_CMM286C.
  (3R)-3-Hydroxydecanoyl-[acyl-carrier protein] <=> trans-Dec-2-enoyl-[acp]. (3R)-3-Hydroxydecanoyl-[acyl-carrier protein] <=> trans-Dec-2-enoyl-[acp] + H2O (R04535, EC 4.2.1.59). Catalysed by 3-hydroxyacyl-[acyl-carrier-protein] dehydratase: CYME_CMI240C, CYME_CMI313C.
  trans-Dec-2-enoyl-[acp] <=> Decanoyl-[acp]. Decanoyl-[acp] + NAD+ <=> trans-Dec-2-enoyl-[acp] + NADH + H+ (R04961, EC 1.3.1.9). Catalysed by enoyl-[acyl-carrier protein] reductase I: CYME_CMT381C.
  trans-Dec-2-enoyl-[acp] <=> Decanoyl-[acp]. Decanoyl-[acp] + NADP+ <=> trans-Dec-2-enoyl-[acp] + NADPH + H+ (R04962, EC 1.3.1.10, 1.3.1.-). Catalysed by enoyl-[acyl-carrier protein] reductase I: CYME_CMT381C; mitochondrial enoyl-[acyl-carrier protein] reductase / trans-2-enoyl-CoA reductase: CYME_CMO278C.
  Decanoyl-[acp] + Malonyl-[acyl-carrier protein] <=> 3-Oxododecanoyl-[acp]. Decanoyl-[acp] + Malonyl-[acyl-carrier protein] <=> 3-Oxododecanoyl-[acp] + CO2 + Acyl-carrier protein (R04963, EC 2.3.1.179). Catalysed by 3-oxoacyl-[acyl-carrier-protein] synthase II: CYME_CML329C, CYME_CMM286C.
  (3R)-3-Hydroxydodecanoyl-[acyl-carrier protein] <=> trans-Dodec-2-enoyl-[acp]. (3R)-3-Hydroxydodecanoyl-[acyl-carrier protein] <=> trans-Dodec-2-enoyl-[acp] + H2O (R04965, EC 4.2.1.59). Catalysed by 3-hydroxyacyl-[acyl-carrier-protein] dehydratase: CYME_CMI240C, CYME_CMI313C.
  trans-Dodec-2-enoyl-[acp] <=> Dodecanoyl-[acyl-carrier protein]. Dodecanoyl-[acyl-carrier protein] + NAD+ <=> trans-Dodec-2-enoyl-[acp] + NADH + H+ (R04724, EC 1.3.1.9). Catalysed by enoyl-[acyl-carrier protein] reductase I: CYME_CMT381C.
  trans-Dodec-2-enoyl-[acp] <=> Dodecanoyl-[acyl-carrier protein]. Dodecanoyl-[acyl-carrier protein] + NADP+ <=> trans-Dodec-2-enoyl-[acp] + NADPH + H+ (R04725, EC 1.3.1.10, 1.3.1.-). Catalysed by enoyl-[acyl-carrier protein] reductase I: CYME_CMT381C; mitochondrial enoyl-[acyl-carrier protein] reductase / trans-2-enoyl-CoA reductase: CYME_CMO278C.
  Dodecanoyl-[acyl-carrier protein] + Malonyl-[acyl-carrier protein] <=> 3-Oxotetradecanoyl-[acp]. Dodecanoyl-[acyl-carrier protein] + Malonyl-[acyl-carrier protein] <=> 3-Oxotetradecanoyl-[acp] + CO2 + Acyl-carrier protein (R04726, EC 2.3.1.179). Catalysed by 3-oxoacyl-[acyl-carrier-protein] synthase II: CYME_CML329C, CYME_CMM286C.
